Pathway: Metabolic pathways - Flavobacterium johnsoniae UW101 (part 5 of 7)
KEGG pathway fjo01100
Organism: Flavobacterium johnsoniae UW101 (Prokaryotes > Bacteria > Bacteroidota > Flavobacterium)
Genes are placed on KEGG's reference pathway by orthology. The organism may not use every step.

## Further reactions
Nitric oxide <=> Nitrous oxide. 2 Nitric oxide + 2 Ferrocytochrome c + 2 H+ <=> Nitrous oxide + 2 Ferricytochrome c + H2O (R00294, EC 1.7.2.5). Catalysed by nitric oxide reductase subunit B: Fjoh_2413.
Acetate <=> Acetyl-CoA. ATP + Acetate + CoA <=> AMP + Diphosphate + Acetyl-CoA (R00235, EC 6.2.1.1). Catalysed by acetyl-CoA synthetase: Fjoh_2859.
5,10-Methylenetetrahydrofolate <=> 5-Methyltetrahydrofolate. 5-Methyltetrahydrofolate + NAD+ <=> 5,10-Methylenetetrahydrofolate + NADH + H+ (R07168, EC 1.5.1.54). Catalysed by methylenetetrahydrofolate reductase (NADH): Fjoh_1511.
2-Oxo-3-hydroxy-4-phosphobutanoate <=> O-Phospho-4-hydroxy-L-threonine. O-Phospho-4-hydroxy-L-threonine + 2-Oxoglutarate <=> 2-Oxo-3-hydroxy-4-phosphobutanoate + L-Glutamate (R05085, EC 2.6.1.52). Catalysed by phosphoserine aminotransferase: Fjoh_2462.
3-Amino-2-oxopropyl phosphate <=> Pyridoxine phosphate. 3-Amino-2-oxopropyl phosphate + 1-Deoxy-D-xylulose 5-phosphate <=> Pyridoxine phosphate + Orthophosphate + 2 H2O (R05838, EC 2.6.99.2). Catalysed by pyridoxine 5-phosphate synthase: Fjoh_1695.
Pyridoxine phosphate <=> Pyridoxal phosphate. Pyridoxine phosphate + Oxygen <=> Hydrogen peroxide + Pyridoxal phosphate (R00278, EC 1.4.3.5). Catalysed by pyridoxamine 5'-phosphate oxidase: Fjoh_4542.
D-Glyceraldehyde 3-phosphate <=> 3-Phospho-D-glycerate. D-Glyceraldehyde 3-phosphate + NADP+ + H2O <=> 3-Phospho-D-glycerate + NADPH + H+ (R01058, EC 1.2.1.9). Catalysed by glyceraldehyde-3-phosphate dehydrogenase (NADP+): Fjoh_4869.
Thiamin monophosphate <=> Thiamine. Thiamin monophosphate + H2O <=> Thiamine + Orthophosphate (R02135, EC 3.1.3.1, 3.1.3.100). Catalysed by alkaline phosphatase: Fjoh_3187, Fjoh_3249; ribosome biogenesis GTPase / thiamine phosphate phosphatase: Fjoh_0513.
Thiamine <=> Thiamin diphosphate. ATP + Thiamine <=> AMP + Thiamin diphosphate (R00619, EC 2.7.6.2). Catalysed by thiamine pyrophosphokinase: Fjoh_2175.
2-trans,6-trans-Farnesal <=> Farnesoic acid. 2-trans,6-trans-Farnesal + NAD+ + H2O <=> Farnesoic acid + NADH + H+ (R08146, EC 1.2.1.3). Catalysed by aldehyde dehydrogenase (NAD+): Fjoh_4713.
L-Threonine <=> 2-Oxobutanoate. L-Threonine <=> 2-Oxobutanoate + Ammonia (R00996, EC 4.3.1.19). Catalysed by threonine dehydratase: Fjoh_1906.
(Gal)1 (GlcNAc)2 (S)1 <=> (Gal)1 (GlcNAc)1 (S)1. G13074 + H2O <=> G01391 + N-Acetyl-D-glucosamine (R07809, EC 3.2.1.52). Catalysed by hexosaminidase: Candidate beta-N-acetylglucosaminidase (Fjoh_0674), Candidate beta-N-acetylglucosaminidase (Fjoh_2039), Fjoh_4556, Candidate beta-N-acetylglucosaminidase (Fjoh_4808).
(Gal)1 (GlcNAc)2 (S)2 <=> (Gal)1 (GlcNAc)1 (S)1. G13073 + H2O <=> G01391 + N-Acetyl-D-glucosamine 6-sulfate (R07810, EC 3.2.1.52). Catalysed by hexosaminidase: Candidate beta-N-acetylglucosaminidase, Fjoh_4556.
S-Adenosyl-L-homocysteine <=> S-Ribosyl-L-homocysteine. S-Adenosyl-L-homocysteine + H2O <=> S-Ribosyl-L-homocysteine + Adenine (R00194, EC 3.2.2.9). Catalysed by adenosylhomocysteine nucleosidase: Fjoh_3241.
7,8-Dihydroneopterin 3'-triphosphate <=> 6-Pyruvoyltetrahydropterin. 7,8-Dihydroneopterin 3'-triphosphate <=> 6-Pyruvoyltetrahydropterin + Triphosphate (R04286, EC 4.2.3.12). Catalysed by 6-pyruvoyltetrahydropterin/6-carboxytetrahydropterin synthase: Fjoh_0268, Fjoh_0596.
N-Acetyl-D-mannosamine 6-phosphate <=> N-Acetylneuraminate 9-phosphate. N-Acetylneuraminate 9-phosphate + Orthophosphate <=> N-Acetyl-D-mannosamine 6-phosphate + Phosphoenolpyruvate + H2O (R04435, EC 2.5.1.56). Catalysed by N-acetylneuraminate synthase: Fjoh_0305.
Ammonia <=> L-Glutamine. ATP + L-Glutamate + Ammonia <=> ADP + Orthophosphate + L-Glutamine (R00253, EC 6.3.1.2). Catalysed by glutamine synthetase: Fjoh_2344, Fjoh_2345.
(2R)-3-Sulfolactate <=> 3-Sulfopyruvate. (2R)-3-Sulfolactate + NAD+ <=> 3-Sulfopyruvate + NADH + H+ (R07136, EC 1.1.1.37). Catalysed by malate dehydrogenase: Fjoh_2255.
N-Acetylornithine <=> L-Ornithine. N-Acetylornithine + H2O <=> Acetate + L-Ornithine (R00669, EC 3.5.1.16). Catalysed by acetylornithine deacetylase: Fjoh_3428.
L-Arginine <=> L-Ornithine + Urea. L-Arginine + H2O <=> L-Ornithine + Urea (R00551, EC 3.5.3.1). Catalysed by arginase: Fjoh_4687.
Propanoyl-CoA <=> Propenoyl-CoA. Propanoyl-CoA + Oxygen <=> Propenoyl-CoA + Hydrogen peroxide (R12356, EC 1.3.3.6). Catalysed by acyl-CoA oxidase: Fjoh_3394.
3-Dehydrosphinganine <=> Sphinganine. Sphinganine + NADP+ <=> 3-Dehydrosphinganine + NADPH + H+ (R02978, EC 1.1.1.102). Catalysed by 3-dehydrosphinganine reductase: Fjoh_4568.
5-Carboxymethyl-2-hydroxymuconate <=> 5-Carboxy-2-oxohept-3-enedioate (R04379, EC 5.3.3.10). Catalysed by 5-carboxymethyl-2-hydroxymuconate isomerase: Fjoh_3391.
L-Ribulose 5-phosphate <=> D-Xylulose 5-phosphate (R05850, EC 5.1.3.4). Catalysed by L-ribulose-5-phosphate 4-epimerase: araD (Fjoh_1120).
1-Dephospho-KDO2-lipid A <=> 1-PEtN-KDO2-lipid A. Phosphatidylethanolamine + 1-Dephospho-KDO2-lipid A <=> Diacylglycerol + 1-PEtN-KDO2-lipid A (R12202, EC 2.7.8.43). Catalysed by lipid A ethanolaminephosphotransferase: Fjoh_3047.
4'-Dephosphorylated 1-PEtN-KDO-lipid A <=> H. pylori KDO-lipid A. 4'-Dephosphorylated 1-PEtN-KDO-lipid A + H2O <=> H. pylori KDO-lipid A + (R)-3-(Tetradecanoyloxy)hexadecanoic acid (R12204, EC 3.1.1.-). Catalysed by lipid A 3-O-deacylase: Fjoh_0633.
GTP <=> (8S)-3',8-Cyclo-7,8-dihydroguanosine 5'-triphosphate. GTP + S-Adenosyl-L-methionine + Reduced acceptor <=> (8S)-3',8-Cyclo-7,8-dihydroguanosine 5'-triphosphate + 5'-Deoxyadenosine + L-Methionine + Acceptor (R09394, EC 4.1.99.22). Catalysed by GTP 3',8-cyclase: Fjoh_4636.
Precursor Z <=> Molybdopterin. Precursor Z + 2 Thiocarboxy-[sulfur-carrier protein] <=> Molybdopterin + 2 Sulfur-carrier protein (R09395, EC 2.8.1.12). Catalysed by molybdopterin synthase catalytic subunit: Fjoh_4638.
Adenylated molybdopterin <=> Molybdoenzyme molybdenum cofactor. Adenylated molybdopterin + Molybdate <=> Molybdoenzyme molybdenum cofactor + AMP + H2O (R09735, EC 2.10.1.1). Catalysed by molybdopterin molybdotransferase: Fjoh_4644.
L-Serine <=> Pyruvate. L-Serine <=> Pyruvate + Ammonia (R00220, EC 4.3.1.17, 4.3.1.19). Catalysed by L-serine dehydratase: Fjoh_4709; threonine dehydratase: Fjoh_1906.
3-Aminopropanal <=> beta-Alanine. 3-Aminopropanal + NAD+ + H2O <=> beta-Alanine + NADH + H+ (R00904, EC 1.2.1.3). Catalysed by aldehyde dehydrogenase (NAD+): Fjoh_4713.
8-Amino-7-(carboxyamino)nonanoate <=> Dethiobiotin. 8-Amino-7-(carboxyamino)nonanoate + ATP <=> Dethiobiotin + ADP + Orthophosphate (R12934, EC 6.3.3.3). Catalysed by dethiobiotin synthetase: Fjoh_0811.
L-Histidine <=> Hercynine. L-Histidine + 3 S-Adenosyl-L-methionine + H+ <=> Hercynine + 3 S-Adenosyl-L-homocysteine (R01169, EC 2.1.1.44). Catalysed by L-histidine Nalpha-methyltransferase: Fjoh_3834.
UDP-2-acetamido-2-deoxy-alpha-D-ribo-hex-3-uluronate <=> UDP-2-acetamido-3-amino-2,3-dideoxy-alpha-D-glucuronate. UDP-2-acetamido-2-deoxy-alpha-D-ribo-hex-3-uluronate + L-Glutamate <=> UDP-2-acetamido-3-amino-2,3-dideoxy-alpha-D-glucuronate + 2-Oxoglutarate (R10141, EC 2.6.1.98). Catalysed by UDP-2-acetamido-2-deoxy-ribo-hexuluronate aminotransferase: Fjoh_1727.
(S)-Malate <=> Pyruvate + CO2. (S)-Malate + NADP+ <=> Pyruvate + CO2 + NADPH + H+ (R00216, EC 1.1.1.40). Catalysed by malate dehydrogenase (oxaloacetate-decarboxylating)(NADP+): Fjoh_1651.
1-Acyl-sn-glycerol 3-phosphate <=> Phosphatidate. Phosphatidate + CoA <=> 1-Acyl-sn-glycerol 3-phosphate + Acyl-CoA (R02241, EC 2.3.1.51). Catalysed by 1-acyl-sn-glycerol-3-phosphate acyltransferase: Fjoh_0969, Fjoh_0989.
2,5-Dioxopentanoate <=> 2-Oxoglutarate. 2,5-Dioxopentanoate + NADP+ + H2O <=> 2-Oxoglutarate + NADPH + H+ (R00264, EC 1.2.1.3). Catalysed by aldehyde dehydrogenase (NAD+): Fjoh_4713.
GMP <=> Guanosine. GMP + H2O <=> Guanosine + Orthophosphate (R01227, EC 3.1.3.5). Catalysed by 5'-nucleotidase: Fjoh_3473; 5'/3'-nucleotidase: surE.
Canthaxanthin <=> Phoenicoxanthin. Canthaxanthin + 2 Reduced ferredoxin + H+ + Oxygen <=> Phoenicoxanthin + 2 Oxidized ferredoxin + H2O (R07568, EC 1.14.15.24). Catalysed by beta-carotene 3-hydroxylase: Fjoh_0059.
Phoenicoxanthin <=> Astaxanthin. Phoenicoxanthin + 2 Reduced ferredoxin + H+ + Oxygen <=> Astaxanthin + 2 Oxidized ferredoxin + H2O (R07572, EC 1.14.15.24). Catalysed by beta-carotene 3-hydroxylase: Fjoh_0059.
1,6-Anhydro-N-acetyl-beta-muramate <=> N-Acetylmuramic acid 6-phosphate. ATP + 1,6-Anhydro-N-acetyl-beta-muramate + H2O <=> ADP + N-Acetylmuramic acid 6-phosphate (R12755, EC 2.7.1.170). Catalysed by anhydro-N-acetylmuramic acid kinase: Fjoh_2123.
Prephenate <=> 3-(4-Hydroxyphenyl)pyruvate. Prephenate + NAD+ <=> 3-(4-Hydroxyphenyl)pyruvate + CO2 + NADH + H+ (R01728, EC 1.3.1.12). Catalysed by prephenate dehydrogenase: Fjoh_0515.
Succinate semialdehyde <=> Succinate. Succinate semialdehyde + NAD+ + H2O <=> Succinate + NADH + H+ (R00713, EC 1.2.1.16). Catalysed by succinate-semialdehyde dehydrogenase / glutarate-semialdehyde dehydrogenase: Fjoh_4244.
Succinate semialdehyde <=> Succinate. Succinate semialdehyde + NADP+ + H2O <=> Succinate + NADPH + H+ (R00714, EC 1.2.1.16, 1.2.1.79). Catalysed by succinate-semialdehyde dehydrogenase / glutarate-semialdehyde dehydrogenase: Fjoh_4244.
alpha-D-Glucose 6-phosphate <=> D-Glucose 1-phosphate. D-Glucose 1-phosphate <=> alpha-D-Glucose 6-phosphate (R00959, EC 5.4.2.2). Catalysed by phosphoglucomutase: Fjoh_0112.
Pectin <=> Pectate. Pectin + n H2O <=> n Methanol + Pectate (R02362, EC 3.1.1.11). Catalysed by pectinesterase: Candidate pectin methylesterase (Fjoh_4096), Fjoh_4248.
L-Arogenate <=> L-Phenylalanine. L-Arogenate <=> L-Phenylalanine + H2O + CO2 (R00691, EC 4.2.1.51). Catalysed by prephenate dehydratase: Fjoh_0517.
L-Glutamate 5-semialdehyde <=> L-Glutamate. L-Glutamate 5-semialdehyde + NADP+ + H2O <=> L-Glutamate + NADPH + H+ (R13148, EC 1.2.1.88). Catalysed by 1-pyrroline-5-carboxylate dehydrogenase: Fjoh_1753.
myo-Inositol <=> D-Glucuronate. myo-Inositol + Oxygen <=> D-Glucuronate + H2O (R01184, EC 1.13.99.1). Catalysed by inositol oxygenase: Fjoh_3119.
D-Glucose 1-phosphate <=> D-Glucose 6-phosphate (R08639, EC 5.4.2.2). Catalysed by phosphoglucomutase: Fjoh_0112.
UDP-N-acetyl-alpha-D-glucosamine <=> UDP-N-acetyl-D-mannosamine (R00420, EC 5.1.3.14). Catalysed by UDP-N-acetylglucosamine 2-epimerase (non-hydrolysing): Fjoh_1039.
Hexadecanoic acid <=> Palmitoyl-CoA. ATP + Hexadecanoic acid + CoA <=> AMP + Palmitoyl-CoA + Diphosphate (R01280, EC 6.2.1.3). Catalysed by long-chain-fatty-acid---CoA ligase: Fjoh_4728.
Ubiquinone + NADH + H+ => Ubiquinol + NAD+. Ubiquinone + NADH + H+ + 4 H+ <=> Ubiquinol + NAD+ + 4 H+ (R11945, EC 7.1.1.2). Catalysed by NADH-quinone oxidoreductase subunit A: nuoA (Fjoh_1246); NADH-quinone oxidoreductase subunit B: nuoB (Fjoh_1245); NADH-quinone oxidoreductase subunit C: nuoC (Fjoh_1244); NADH-quinone oxidoreductase subunit D: nuoD (Fjoh_1243); NADH-quinone oxidoreductase subunit E: nuoE (Fjoh_1242); NADH-quinone oxidoreductase subunit F: nuoF (Fjoh_1241); NADH-quinone oxidoreductase subunit G: nuoG (Fjoh_1240); NADH-quinone oxidoreductase subunit H: nuoH (Fjoh_1239); NADH-quinone oxidoreductase subunit I: nuoI (Fjoh_1238); NADH-quinone oxidoreductase subunit J: nuoJ (Fjoh_1237); NADH-quinone oxidoreductase subunit K: nuoK (Fjoh_1236); NADH-quinone oxidoreductase subunit L: nuoL (Fjoh_1235); NADH-quinone oxidoreductase subunit M: nuoM (Fjoh_1234); NADH-quinone oxidoreductase subunit N: nuoN (Fjoh_1233).
D-Ribose 5-phosphate <=> 5-Phospho-alpha-D-ribose 1-diphosphate. ATP + D-Ribose 5-phosphate <=> AMP + 5-Phospho-alpha-D-ribose 1-diphosphate (R01049, EC 2.7.6.1). Catalysed by ribose-phosphate pyrophosphokinase: Fjoh_0755, Fjoh_1126.
2-Oxoadipate <=> Glutaryl-CoA. 2-Oxoadipate + CoA + NAD+ <=> Glutaryl-CoA + CO2 + NADH + H+ (R01933, EC 1.2.1.-). Catalysed by dihydrolipoyl dehydrogenase: Fjoh_2133, Fjoh_4676; 2-oxoglutarate dehydrogenase E2 component (dihydrolipoamide succinyltransferase): Fjoh_1255, Fjoh_4988.
Cadaverine <=> N-Hydroxycadaverine. Cadaverine + FADH2 + Oxygen <=> N-Hydroxycadaverine + FAD + H2O (R13598, EC 1.14.13.-). Catalysed by putrescine/cadaverine/1,3-diaminopropane N-hydroxylase: Fjoh_3173.
Malonyl-[acyl-carrier protein] + Hexadecanoyl-[acp] <=> 3-Oxostearoyl-[acp]. Hexadecanoyl-[acp] + Malonyl-[acyl-carrier protein] <=> 3-Oxostearoyl-[acp] + Acyl-carrier protein + CO2 (R07762, EC 2.3.1.179, 2.3.1.41). Catalysed by 3-oxoacyl-[acyl-carrier-protein] synthase I: Fjoh_1088, Fjoh_1093, Fjoh_1106, Fjoh_3810; 3-oxoacyl-[acyl-carrier-protein] synthase II: Fjoh_1138, Fjoh_4313.
3-Oxostearoyl-[acp] <=> (3R)-3-Hydroxyoctadecanoyl-[acyl-carrier protein]. 3-Oxostearoyl-[acp] + NADPH + H+ <=> (3R)-3-Hydroxyoctadecanoyl-[acyl-carrier protein] + NADP+ (R07763, EC 1.1.1.100). Catalysed by 3-oxoacyl-[acyl-carrier protein] reductase: Fjoh_1107, Fjoh_2889, Fjoh_3742, Fjoh_4442, Fjoh_4444.
(3R)-3-Hydroxyoctadecanoyl-[acyl-carrier protein] <=> (2E)-Octadecenoyl-[acp]. (3R)-3-Hydroxyoctadecanoyl-[acyl-carrier protein] <=> (2E)-Octadecenoyl-[acp] + H2O (R07764, EC 2.3.1.-, 4.2.1.-). Catalysed by 3-hydroxyacyl-[acyl-carrier-protein] dehydratase: Fjoh_1081, Fjoh_3809, Fjoh_4689.
(2E)-Octadecenoyl-[acp] <=> Octadecanoyl-[acyl-carrier protein]. (2E)-Octadecenoyl-[acp] + NADH + H+ <=> Octadecanoyl-[acyl-carrier protein] + NAD+ (R07765, EC 1.3.1.9). Catalysed by enoyl-[acyl-carrier protein] reductase II: Fjoh_2390.
Retinol <=> Retinal. Retinol + NAD+ <=> Retinal + NADH + H+ (R02124, EC 1.1.1.1). Catalysed by alcohol dehydrogenase, propanol-preferring: Fjoh_4167.
Links beta-Carotene and Zeaxanthin. beta-Carotene + 4 Reduced ferredoxin + 2 H+ + 2 Oxygen <=> Zeaxanthin + 4 Oxidized ferredoxin + 2 H2O (R09747, EC 1.14.15.24). Catalysed by beta-carotene 3-hydroxylase: Fjoh_0059.
CoA <=> Acyl-carrier protein. CoA + Apo-[acyl-carrier protein] <=> Adenosine 3',5'-bisphosphate + Acyl-carrier protein (R01625, EC 2.7.8.-). Catalysed by 4'-phosphopantetheinyl transferase: Fjoh_2086.
Acyl-carrier protein <=> Pantetheine 4'-phosphate. Acyl-carrier protein + H2O <=> Pantetheine 4'-phosphate + Apo-[acyl-carrier protein] (R01623, EC 3.1.4.14). Catalysed by acyl carrier protein phosphodiesterase: Fjoh_4505.
Hexadecanoyl-[acp] <=> Hexadecenoyl-[acyl-carrier protein]. Hexadecanoyl-[acp] + 2 Reduced ferredoxin + Oxygen + 2 H+ <=> Hexadecenoyl-[acyl-carrier protein] + 2 Oxidized ferredoxin + 2 H2O (R08161, EC 1.14.19.2). Catalysed by acyl-[acyl-carrier protein] desaturase: Fjoh_0968.
Acetoacetyl-CoA <=> Acetoacetate. Succinyl-CoA + Acetoacetate <=> Succinate + Acetoacetyl-CoA (R00410, EC 2.8.3.5). Catalysed by 3-oxoacid CoA-transferase subunit A: Fjoh_0888; 3-oxoacid CoA-transferase subunit B: Fjoh_0887.
Acetoacetyl-CoA <=> (S)-3-Hydroxybutanoyl-CoA. (S)-3-Hydroxybutanoyl-CoA + NADP+ <=> Acetoacetyl-CoA + NADPH + H+ (R01976, EC 1.1.1.157). Catalysed by 3-hydroxybutyryl-CoA dehydrogenase: Fjoh_3448.
Crotonoyl-CoA <=> Butanoyl-CoA. Butanoyl-CoA + NAD+ <=> Crotonoyl-CoA + NADH + H+ (R01171, EC 1.3.1.44). Catalysed by enoyl-[acyl-carrier protein] reductase / trans-2-enoyl-CoA reductase (NAD+): Fjoh_3464.
Propanoyl-CoA <=> Propanoyl phosphate. Propanoyl-CoA + Orthophosphate <=> Propanoyl phosphate + CoA (R00921, EC 2.3.1.8). Catalysed by phosphate acetyltransferase: Fjoh_3529.
Propanoyl-CoA <=> 2-Methylacetoacetyl-CoA. Propanoyl-CoA + Acetyl-CoA <=> CoA + 2-Methylacetoacetyl-CoA (R00927, EC 2.3.1.16). Catalysed by acetyl-CoA acyltransferase: Fjoh_4755.
2,5-Dichloro-4-oxohex-2-enedioate <=> 2,5-Dichloro-carboxymethylenebut-2-en-4-olide. 2,5-Dichloro-carboxymethylenebut-2-en-4-olide + H2O <=> 2,5-Dichloro-4-oxohex-2-enedioate (R06835, EC 3.1.1.45). Catalysed by carboxymethylenebutenolidase: Fjoh_4137.
Fumarate <=> L-Aspartate. L-Aspartate <=> Fumarate + Ammonia (R00490, EC 4.3.1.1). Catalysed by aspartate ammonia-lyase: Fjoh_3403.
L-Glutamate <=> L-Glutamine. L-Glutamine + H2O <=> L-Glutamate + Ammonia (R00256, EC 6.3.5.5). Catalysed by carbamoyl-phosphate synthase large subunit: carB; carbamoyl-phosphate synthase small subunit: Fjoh_0369.
2-Oxoglutaramate <=> 2-Oxoglutarate. 2-Oxoglutaramate + H2O <=> 2-Oxoglutarate + Ammonia (R00269, EC 3.5.1.3). Catalysed by omega-amidase: Fjoh_0664.
L-Glutamate <=> D-Glutamate (R00260, EC 5.1.1.3). Catalysed by glutamate racemase: Fjoh_1687.
2-Oxoglutarate <=> L-Glutamate. 2 L-Glutamate + NADP+ <=> L-Glutamine + 2-Oxoglutarate + NADPH + H+ (R00114, EC 1.4.1.13). Catalysed by glutamate synthase (NADPH) large chain: Fjoh_2161; glutamate synthase (NADPH) small chain: Fjoh_2160.
L-Glutamate <=> (S)-1-Pyrroline-5-carboxylate. (S)-1-Pyrroline-5-carboxylate + NAD+ + 2 H2O <=> L-Glutamate + NADH + H+ (R00707, EC 1.2.1.88). Catalysed by 1-pyrroline-5-carboxylate dehydrogenase: Fjoh_1753.
2-Oxoglutarate <=> L-Glutamate. L-Glutamate + NAD+ + H2O <=> 2-Oxoglutarate + Ammonia + NADH + H+ (R00243, EC 1.4.1.3). Catalysed by glutamate dehydrogenase (NAD(P)+): Fjoh_4334.
(4R)-4-Hydroxy-2-oxoglutarate <=> L-erythro-4-Hydroxyglutamate. L-erythro-4-Hydroxyglutamate + 2-Oxoglutarate <=> (4R)-4-Hydroxy-2-oxoglutarate + L-Glutamate (R05052, EC 2.6.1.1). Catalysed by aspartate aminotransferase: Fjoh_1747, Fjoh_2271.
L-erythro-4-Hydroxyglutamate <=> L-1-Pyrroline-3-hydroxy-5-carboxylate. L-1-Pyrroline-3-hydroxy-5-carboxylate + NAD+ + 2 H2O <=> L-erythro-4-Hydroxyglutamate + NADH + H+ (R04444, EC 1.2.1.88). Catalysed by 1-pyrroline-5-carboxylate dehydrogenase: Fjoh_1753.
L-erythro-4-Hydroxyglutamate <=> L-1-Pyrroline-3-hydroxy-5-carboxylate. L-1-Pyrroline-3-hydroxy-5-carboxylate + NADP+ + 2 H2O <=> L-erythro-4-Hydroxyglutamate + NADPH + H+ (R04445, EC 1.2.1.88). Catalysed by 1-pyrroline-5-carboxylate dehydrogenase: Fjoh_1753.
L-erythro-4-Hydroxyglutamate <=> L-4-Hydroxyglutamate semialdehyde. L-erythro-4-Hydroxyglutamate + NADH + H+ <=> L-4-Hydroxyglutamate semialdehyde + NAD+ + H2O (R05051, EC 1.2.1.88). Catalysed by 1-pyrroline-5-carboxylate dehydrogenase: Fjoh_1753.
Pyridoxine <=> Pyridoxine phosphate. Pyridoxine + Orthophosphate <=> Pyridoxine phosphate + H2O (R01911, EC 3.1.3.74). Catalysed by sugar-phosphatase / pyridoxal phosphatase: Fjoh_2727.
Glycine <=> L-2-Amino-3-oxobutanoic acid. Acetyl-CoA + Glycine <=> CoA + L-2-Amino-3-oxobutanoic acid (R00371, EC 2.3.1.29). Catalysed by glycine C-acetyltransferase: Fjoh_0698, Fjoh_2419.
Glycine <=> L-Threonine. L-Threonine <=> Glycine + Acetaldehyde (R00751, EC 4.1.2.48). Catalysed by threonine aldolase: Fjoh_2554.
L-Aspartate <=> D-Aspartate (R00491, EC 5.1.1.13). Catalysed by aspartate racemase: Fjoh_2497.
Acetate <=> Acetyl adenylate. ATP + Acetate <=> Diphosphate + Acetyl adenylate (R00316, EC 6.2.1.1). Catalysed by acetyl-CoA synthetase: Fjoh_2859.
Acetyl adenylate <=> Acetyl-CoA. Acetyl adenylate + CoA <=> AMP + Acetyl-CoA (R00236, EC 6.2.1.1). Catalysed by acetyl-CoA synthetase: Fjoh_2859.
Acetaldehyde <=> Acetate. Acetaldehyde + NAD+ + H2O <=> Acetate + NADH + H+ (R00710, EC 1.2.1.3). Catalysed by aldehyde dehydrogenase (NAD+): Fjoh_4713.
Acetaldehyde <=> Acetate. Acetaldehyde + NADP+ + H2O <=> Acetate + NADPH + H+ (R00711, EC 1.2.1.-). Catalysed by aldehyde dehydrogenase: Fjoh_2967.
alpha-D-Ribose 1,2-cyclic phosphate 5-phosphate <=> D-Ribose 1,5-bisphosphate. alpha-D-Ribose 1,2-cyclic phosphate 5-phosphate + H2O <=> D-Ribose 1,5-bisphosphate (R10205, EC 3.1.4.55). Catalysed by phosphoribosyl 1,2-cyclic phosphate phosphodiesterase: Fjoh_2442.
Pyruvate <=> Acetyl-CoA. Pyruvate + CoA + NAD+ <=> Acetyl-CoA + CO2 + NADH + H+ (R00209, EC 1.2.1.104). Catalysed by pyruvate dehydrogenase E1 component subunit alpha: Fjoh_1553; pyruvate dehydrogenase E1 component subunit beta: Fjoh_1475; dihydrolipoyl dehydrogenase: Fjoh_2133, Fjoh_4676; pyruvate dehydrogenase E2 component (dihydrolipoyllysine-residue acetyltransferase): Fjoh_1552.
Pyruvate <=> (R)-Lactate. (R)-Lactate + NAD+ <=> Pyruvate + NADH + H+ (R00704, EC 1.1.1.28). Catalysed by D-lactate dehydrogenase: Fjoh_1917.
Pyruvate <=> L-Cysteine. L-Cysteine + H2O <=> Hydrogen sulfide + Pyruvate + Ammonia (R00782, EC 4.4.1.13). Catalysed by cysteine-S-conjugate beta-lyase: Fjoh_0710.
L-Cystine <=> Thiocysteine. L-Cystine + H2O <=> Pyruvate + Ammonia + Thiocysteine (R02408, EC 4.4.1.13). Catalysed by cysteine-S-conjugate beta-lyase: Fjoh_0710.
L-Cysteate <=> 3-Sulfopyruvate. L-Cysteate + 2-Oxoglutarate <=> 3-Sulfopyruvate + L-Glutamate (R02433, EC 2.6.1.1). Catalysed by aspartate aminotransferase: Fjoh_1747, Fjoh_2271.
D-Alanine <=> D-Alanyl-D-alanine. ATP + 2 D-Alanine <=> ADP + Orthophosphate + D-Alanyl-D-alanine (R01150, EC 6.3.2.4). Catalysed by D-alanine-D-alanine ligase: ddl (Fjoh_2618).
Pyruvate <=> Mercaptopyruvate. Mercaptopyruvate + Thioredoxin <=> Hydrogen sulfide + Pyruvate + Thioredoxin disulfide (R03105, EC 2.8.1.2). Catalysed by thiosulfate/3-mercaptopyruvate sulfurtransferase: Fjoh_2623.
3-Sulfinylpyruvate <=> 3-Sulfino-L-alanine. 3-Sulfino-L-alanine + 2-Oxoglutarate <=> 3-Sulfinylpyruvate + L-Glutamate (R02619, EC 2.6.1.1). Catalysed by aspartate aminotransferase: Fjoh_1747, Fjoh_2271.
L-Cysteine + [Enzyme]-cysteine <=> [Enzyme]-S-sulfanylcysteine. [Enzyme]-cysteine + L-Cysteine <=> [Enzyme]-S-sulfanylcysteine + L-Alanine (R07460, EC 2.8.1.7). Catalysed by cysteine desulfurase: Fjoh_2511, Fjoh_3007, Fjoh_4203.
Mercaptopyruvate <=> L-Cysteine. L-Cysteine + 2-Oxoglutarate <=> Mercaptopyruvate + Glutamate (R00896, EC 2.6.1.1). Catalysed by aspartate aminotransferase: Fjoh_1747, Fjoh_2271.
Methylglyoxal <=> Hydroxyacetone. Methylglyoxal + NADPH + H+ <=> Hydroxyacetone + NADP+ (R02528, EC 1.1.1.-). Catalysed by NADP-dependent alcohol dehydrogenase: Fjoh_0760.
Phosphoenolpyruvate <=> Pyruvate. Nucleoside triphosphate + Pyruvate <=> NDP + Phosphoenolpyruvate (R02320, EC 2.7.1.40). Catalysed by pyruvate kinase: Fjoh_1141.
Oxaloacetate <=> L-Aspartate. L-Aspartate + H2O + Oxygen <=> Oxaloacetate + Ammonia + Hydrogen peroxide (R00357, EC 1.4.3.16). Catalysed by L-aspartate oxidase: Fjoh_4056.
Glyoxylate <=> Glycolate. Glycolate + NAD+ <=> Glyoxylate + NADH + H+ (R00717, EC 1.1.1.26). Catalysed by glyoxylate reductase: Fjoh_1909.
2-Oxoglutarate <=> Succinyl-CoA. 2-Oxoglutarate + CoA + NAD+ <=> Succinyl-CoA + CO2 + NADH + H+ (R08549, EC 1.2.1.105). Catalysed by 2-oxoglutarate dehydrogenase E1 component: kgd; dihydrolipoyl dehydrogenase: Fjoh_2133, Fjoh_4676; 2-oxoglutarate dehydrogenase E2 component (dihydrolipoamide succinyltransferase): Fjoh_1255, Fjoh_4988.
(S)-Methylmalonate semialdehyde <=> Methylmalonate. (S)-Methylmalonate semialdehyde + NAD+ + H2O <=> Methylmalonate + NADH + H+ (R03869, EC 1.2.1.3). Catalysed by aldehyde dehydrogenase (NAD+): Fjoh_4713.
(9Z,12Z,15Z)-Octadecatrienoic acid <=> Phosphatidylcholine. Phosphatidylcholine + H2O <=> 1-Acyl-sn-glycero-3-phosphocholine + (9Z,12Z,15Z)-Octadecatrienoic acid (R07859, EC 3.1.1.4). Catalysed by phospholipase A1/A2: Fjoh_4607.
(9Z,12Z,15Z)-Octadecatrienoic acid <=> Phosphatidylcholine. Phosphatidylcholine + H2O <=> 2-Acyl-sn-glycero-3-phosphocholine + (9Z,12Z,15Z)-Octadecatrienoic acid (R07860, EC 3.1.1.32). Catalysed by phospholipase A1/A2: Fjoh_4607.
Phenylpyruvate <=> 2-Hydroxyphenylacetate. Phenylpyruvate + Oxygen <=> 2-Hydroxyphenylacetate + CO2 (R01372, EC 1.13.11.27). Catalysed by 4-hydroxyphenylpyruvate dioxygenase: Fjoh_0729.
L-Phenylalanine <=> 2-Phenylacetamide. L-Phenylalanine + Oxygen <=> 2-Phenylacetamide + CO2 (R00698, EC 1.11.1.21). Catalysed by catalase-peroxidase: Fjoh_3897.
L-Phenylalanine <=> L-Tyrosine. Tetrahydrobiopterin + L-Phenylalanine + Oxygen <=> Dihydrobiopterin + L-Tyrosine + H2O (R01795, EC 1.14.16.1). Catalysed by phenylalanine-4-hydroxylase: Fjoh_1902.
Mandelonitrile <=> Prunasin. Prunasin + H2O <=> Mandelonitrile + D-Glucose (R02558, EC 3.2.1.21). Catalysed by beta-glucosidase: Candidate beta-glycosidase (Fjoh_0775), Candidate beta-glycosidase (Fjoh_1564), Candidate beta-glucosidase (Fjoh_1567), Candidate beta-glycosidase (Fjoh_2042), Candidate beta-glycosidase (Fjoh_3389), Candidate beta-glucosidase (Fjoh_3392), Candidate beta-glucosidase (Fjoh_3521), Candidate beta-glucosidase (Fjoh_3861), Candidate beta-xylosidase (Fjoh_3874), Candidate beta-xylosidase (Fjoh_3883), Candidate beta-glucosidase (Fjoh_4963); beta-glucosidase: Candidate Beta-glucosidase (Fjoh_4857).
Prunasin <=> Amygdalin. Prunasin + D-Glucose <=> Amygdalin + H2O (R02985, EC 3.2.1.21). Catalysed by beta-glucosidase: Candidate beta-glycosidase, Candidate beta-glucosidase, Candidate beta-xylosidase; beta-glucosidase: Candidate Beta-glucosidase.
Isoquercitrin <=> Rutin. Rutin + H2O <=> Isoquercitrin + beta-L-Rhamnose (R13063, EC 3.2.1.40). Catalysed by alpha-L-rhamnosidase: alpha-L-rhamnosidase-like protein (Fjoh_4080), alpha-L-rhamnosidase-like proteins (Fjoh_4085), alpha-L-rhamnosidase-like protein (Fjoh_4105).
Quercetin <=> Isoquercitrin. Isoquercitrin + H2O <=> Quercetin + beta-D-Glucose (R13065, EC 3.2.1.21). Catalysed by beta-glucosidase: Candidate beta-glycosidase, Candidate beta-glucosidase, Candidate beta-xylosidase; beta-glucosidase: Candidate Beta-glucosidase.
4-Coumaryl alcohol <=> p-Hydroxyphenyl lignin (R04007, EC 1.11.1.21). Catalysed by catalase-peroxidase: Fjoh_3897.
Coniferyl alcohol <=> Guaiacyl lignin (R02596, EC 1.11.1.21). Catalysed by catalase-peroxidase: Fjoh_3897.
Sinapyl alcohol <=> Syringyl lignin (R03919, EC 1.11.1.21). Catalysed by catalase-peroxidase: Fjoh_3897.
Itaconate <=> Itaconyl-CoA. ATP + Itaconate + CoA <=> ADP + Orthophosphate + Itaconyl-CoA (R02404, EC 6.2.1.5). Catalysed by succinyl-CoA synthetase alpha subunit: Fjoh_2898; succinyl-CoA synthetase beta subunit: Fjoh_2162.
Glycerone phosphate <=> Methylglyoxal. Glycerone phosphate <=> Methylglyoxal + Orthophosphate (R01016, EC 4.2.3.3). Catalysed by methylglyoxal synthase: Fjoh_4588.
D-Ribulose 5-phosphate <=> D-Ribitol 5-phosphate. D-Ribitol 5-phosphate + NADP+ <=> D-Ribulose 5-phosphate + NADPH + H+ (R01525, EC 1.1.1.405). Catalysed by ribitol-5-phosphate 2-dehydrogenase (NADP+) / D-ribitol-5-phosphate cytidylyltransferase: Fjoh_2239.
D-Ribulose 5-phosphate <=> D-Ribulose. ATP + D-Ribulose <=> ADP + D-Ribulose 5-phosphate (R01526, EC 2.7.1.16). Catalysed by L-ribulokinase: Fjoh_1119.
GTP <=> Guanosine 3'-diphosphate 5'-triphosphate. ATP + GTP <=> AMP + Guanosine 3'-diphosphate 5'-triphosphate (R00429, EC 2.7.6.5). Catalysed by GTP diphosphokinase / guanosine-3',5'-bis(diphosphate) 3'-diphosphatase: Fjoh_2223.
Guanosine 3'-diphosphate 5'-triphosphate <=> Guanosine 3',5'-bis(diphosphate). Guanosine 3'-diphosphate 5'-triphosphate + H2O <=> Guanosine 3',5'-bis(diphosphate) + Orthophosphate (R03409, EC 3.6.1.11, 3.6.1.40). Catalysed by exopolyphosphatase / guanosine-5'-triphosphate,3'-diphosphate pyrophosphatase: Fjoh_4534.
Guanosine 3',5'-bis(diphosphate) <=> GDP. Guanosine 3',5'-bis(diphosphate) + H2O <=> GDP + Diphosphate (R00336, EC 3.1.7.2). Catalysed by GTP diphosphokinase / guanosine-3',5'-bis(diphosphate) 3'-diphosphatase: Fjoh_2223; guanosine-3',5'-bis(diphosphate) 3'-pyrophosphohydrolase: Fjoh_3424.
GDP <=> GTP. GTP + Pyruvate <=> GDP + Phosphoenolpyruvate (R00430, EC 2.7.1.40). Catalysed by pyruvate kinase: Fjoh_1141.
Guanine <=> GMP. GMP + Diphosphate <=> Guanine + 5-Phospho-alpha-D-ribose 1-diphosphate (R01229, EC 2.4.2.8). Catalysed by hypoxanthine phosphoribosyltransferase: Fjoh_0421.
Xanthine <=> Xanthosine 5'-phosphate. Xanthosine 5'-phosphate + Diphosphate <=> Xanthine + 5-Phospho-alpha-D-ribose 1-diphosphate (R02142, EC 2.4.2.8). Catalysed by hypoxanthine phosphoribosyltransferase: Fjoh_0421.
Xanthosine 5'-phosphate <=> Xanthosine. Xanthosine 5'-phosphate + H2O <=> Xanthosine + Orthophosphate (R02719, EC 3.1.3.5). Catalysed by 5'-nucleotidase: Fjoh_3473; 5'/3'-nucleotidase: surE.
dGTP <=> dGMP. dGTP + H2O <=> dGMP + Diphosphate (R01855, EC 3.6.1.-). Catalysed by XTP/dITP diphosphohydrolase: Fjoh_2403.
dGTP <=> Deoxyguanosine. dGTP + H2O <=> Deoxyguanosine + Triphosphate (R01856, EC 3.1.5.1). Catalysed by dGTPase: Fjoh_1521.
Deoxyguanosine <=> dGMP. dGMP + H2O <=> Deoxyguanosine + Orthophosphate (R01968, EC 3.1.3.5). Catalysed by 5'-nucleotidase: Fjoh_3473; 5'/3'-nucleotidase: surE.
GTP <=> dGTP. GTP + Formate <=> dGTP + CO2 + H2O (R11633, EC 1.1.98.6). Catalysed by ribonucleoside-triphosphate reductase (formate): Fjoh_4058.
Dihydrofolate <=> Folate. Dihydrofolate + NAD+ <=> Folate + NADH + H+ (R02235, EC 1.5.1.3). Catalysed by dihydrofolate reductase: Fjoh_1468.
Folate <=> Tetrahydrofolate. Tetrahydrofolate + 2 NAD+ <=> Folate + 2 NADH + 2 H+ (R00937, EC 1.5.1.3). Catalysed by dihydrofolate reductase: Fjoh_1468.
Tetrahydrofolate <=> 10-Formyltetrahydrofolate. 10-Formyltetrahydrofolate + H2O <=> Formate + Tetrahydrofolate (R00944, EC 3.5.1.10). Catalysed by formyltetrahydrofolate deformylase: Fjoh_2326.
Folinic acid <=> 5,10-Methenyltetrahydrofolate. ATP + Folinic acid + H+ <=> ADP + Orthophosphate + 5,10-Methenyltetrahydrofolate (R02301, EC 6.3.3.2). Catalysed by 5-formyltetrahydrofolate cyclo-ligase: Fjoh_0724.
Tetrahydrofolate <=> 10-Formyltetrahydrofolate. L-Methionyl-tRNA + 10-Formyltetrahydrofolate <=> Tetrahydrofolate + N-Formylmethionyl-tRNA (R03940, EC 2.1.2.9). Catalysed by methionyl-tRNA formyltransferase: fmt (Fjoh_0138), Fjoh_4050.
Tetrahydrofolate <=> 5,10-Methenyltetrahydrofolate. 5'-Phosphoribosylglycinamide + 5,10-Methenyltetrahydrofolate + H2O <=> 5'-Phosphoribosyl-N-formylglycinamide + Tetrahydrofolate (R04326, EC 2.1.2.2). Catalysed by phosphoribosylglycinamide formyltransferase 1: Fjoh_1136.
Folate <=> Tetrahydrofolate. Tetrahydrofolate + 2 NADP+ <=> Folate + 2 NADPH + 2 H+ (R00940, EC 1.5.1.3). Catalysed by dihydrofolate reductase: Fjoh_1468.
Dihydrofolate <=> Folate. Dihydrofolate + NADP+ <=> Folate + NADPH + H+ (R02236, EC 1.5.1.3). Catalysed by dihydrofolate reductase: Fjoh_1468.
L-Methionine <=> Methanethiol. O-Acetyl-L-homoserine + Methanethiol <=> L-Methionine + Acetate (R00651, EC 2.5.1.49). Catalysed by O-acetylhomoserine (thiol)-lyase: Fjoh_1491.
Thiosulfate <=> Sulfite. Thiosulfate + Cyanide ion <=> Sulfite + Thiocyanate (R01931, EC 2.8.1.1). Catalysed by thiosulfate/3-mercaptopyruvate sulfurtransferase: Fjoh_2623.
